# Cardiolipin Biosynthesis CL(10:0/14:0/18:1(11Z)/30:0) (SMP0003369, PW004167)

Organism: Saccharomyces cerevisiae
Category: Metabolite Pathway / Metabolic

## Steps
1. Hydrogen Ion + Glycerone phosphate + NADPH => NADP + Glycerol 3-phosphate
2. (2E)-Hexadecenoyl-CoA + Glycerol 3-phosphate => Coenzyme A + 1-palmitoylglycerol 3-phosphate; catalyst: Glycerol-3-phosphate O-acyltransferase (GPT2, SCT1)
3. Palmityl-CoA + 1-palmitoylglycerol 3-phosphate => Coenzyme A + PA(10:0/14:0); catalyst: oleoyl-CoA: lysophosphatidate acyltransferase (LOA1, ALE1, TGL4, SLC1, TGL5)
4. Transport: PA(10:0/14:0) [Mitochondrial Outer Membrane] => PA(10:0/14:0) [Inner Membrane]; transporter: Ups1/Mdm35p heterodimer (UPS1, MDM35)
5. Transport: PA(10:0/14:0) [Endoplasmic Reticulum] => PA(10:0/14:0) [Mitochondrial Outer Membrane]; transporter: ERMES COMPLEX (MMM1, MDM12, MDM10, MDM34)
6. PA(10:0/14:0) + Cytidine triphosphate + Hydrogen Ion => CDP-DG(10:0/14:0) + Pyrophosphate; catalyst: Phosphatidate cytidylyltransferase (CDS1, TAM41); EC 2.7.7.41
7. CDP-DG(10:0/14:0) + Glycerol 3-phosphate => Cytidine monophosphate + PGP(16:0/16:0) + Hydrogen Ion; catalyst: CDP-diacylglycerol--glycerol-3-phosphate 3-phosphatidyltransferase (PGS1); EC 2.7.8.5
8. Water + PGP(16:0/16:0) => PG(16:0/16:0) + Phosphate; catalyst: Phosphatidylglycerophosphatase GEP4, mitochondrial (GEP4); EC 3.1.3.27
9. PG(16:0/16:0) + CDP-DG(18:1(11Z)/30:0) => Cytidine monophosphate + CL(10:0/14:0/18:1(11Z)/30:0) + Hydrogen Ion; catalyst: Cardiolipin synthase (CMP-forming) (CRD1); EC 2.7.8.41
10. CL(10:0/14:0/18:1(11Z)/30:0) => CL(10:0/14:0/18:1(11Z)/30:0) (the change is not specified)
11. CL(10:0/14:0/18:1(11Z)/30:0) => 1-MLCL(0:0/16:0/16:0/16:0); catalyst: lipase Cldp1 (CENPK1137D_3078)
12. 1-MLCL(0:0/16:0/16:0/16:0) => 2-MLCL(16:0/16:0/16:0/0:0)
13. 2-MLCL(16:0/16:0/16:0/0:0) => 2-MLCL(16:0/16:0/16:0/0:0) (the change is not specified)
14. 2-MLCL(16:0/16:0/16:0/0:0) => CL(10:0/14:0/18:1(11Z)/30:0); catalyst: transacylase Taz1p (CENPK1137D_1833)

## Proteins
Glycerol-3-phosphate O-acyltransferase 2 (GPT2, P36148); Glycerol-3-phosphate O-acyltransferase 1 (SCT1, P32784); acyl-CoA:lyso-phospholipid acyltransferase (ALE1, Q08548); Probable 1-acyl-sn-glycerol-3-phosphate acyltransferase (SLC1, P33333); Lipase 4 (TGL4, P36165); Lysophosphatidic acid:oleoyl-CoA acyltransferase 1 (LOA1, Q06508); Lipase 5 (TGL5, Q12043); CDP-diacylglycerol--glycerol-3-phosphate 3-phosphatidyltransferase (PGS1, P25578); Phosphatidate cytidylyltransferase, mitochondrial (TAM41, P53230); Phosphatidylglycerophosphatase GEP4, mitochondrial (GEP4, P38812); Protein UPS1, mitochondrial (UPS1, Q05776); Mitochondrial distribution and morphology protein 34 (MDM34, P53083); Phosphatidate cytidylyltransferase (CDS1, P38221); Mitochondrial distribution and morphology protein 35 (MDM35, O60200); Maintenance of mitochondrial morphology protein 1 (MMM1, P41800); Mitochondrial distribution and morphology protein 10 (MDM10, P18409); Mitochondrial distribution and morphology protein 12 (MDM12, Q92328); Cardiolipin synthase (CMP-forming) (CRD1, Q07560); lipase Cldp1 (CENPK1137D_3078, N1P9W4); transacylase Taz1p (CENPK1137D_1833, N1NWI7)

## Metabolites
(2E)-Hexadecenoyl-CoA; 1-MLCL(0:0/16:0/16:0/16:0); 1-palmitoylglycerol 3-phosphate; 2-MLCL(16:0/16:0/16:0/0:0); CDP-DG(10:0/14:0); CDP-DG(18:1(11Z)/30:0); CL(10:0/14:0/18:1(11Z)/30:0); Coenzyme A; Cytidine monophosphate; Cytidine triphosphate; Glycerol 3-phosphate; Glycerone phosphate; Hydrogen Ion; NADP; NADPH; PA(10:0/14:0); PG(16:0/16:0); PGP(16:0/16:0); Palmityl-CoA; Phosphate; Pyrophosphate; Water

## Description
The biosynthesis of cardiolipin (CL) begins in the endoplasmic reticulum. Glycerone phosphate interacts with an NADPH resulting in the release of NADP and glycerol 3-phosphate. Glycerol 3-phosphate reacts with glycerol-3-phosphate O-acyltransferase resulting in the release of 1-acyl-sn-glycerol 3-phosphate (lysophosphatidic acid or LysoPA). The resulting compound reacts with an acyl-CoA via lysophosphatidate acyltransferase, resulting in the release of a phosphatidic acid (PA or 1,2-diacyl-sn-glycerol 3-phosphate). Phosphatidic acid is transported to the mitochondrial outer membrane. Once in, it gets transported into the mitochondrial inner membrane. The phosphatidic acid reacts with cytidine triphosphate through a phosphatidate cytidyltransferase resulting in the release of a CDP-diacylglycerol (CDP-DG). The resulting compound reacts with a glycerol 3-phosphate through a CDP-diacylglycerol-glycerol-3-phosphate 3-phosphatidyltransferase resulting in the release of cytidine monophosphate and phosphatidylglycerophosphate (PGP). PGP reacts with phosphatidylglycerophosphatase GEP4 resulting in the release of phosphatidylglycerol (PG). PG reacts with a CDP-DG through a cardiolipin synthase resulting in the release of CL and cytidine monophosphate. Cardiolipin remodelling begins with the removal of an acyl chain to form 1-monolysocardiolipin (1-MLCL) via the lipase Cld1p. This is followed by the enzyme Taz1p transferring an acyl chain from a phospholipid (e.g. phosphatidylcholine) to reform cardiolipin.

## References
PMID 8196651, PMID 7961476, PMID 15210723, PMID 7476212, PMID 8789261, PMID 9169874, PMID 11544256, PMID 8196765, PMID 24374639, PMID 7608137, PMID 1332308, PMID 8972579, PMID 8203164